1352356.3 (emmamglass/PATHGENN): Cysteine and methionine metabolism
Organism: Helicobacter pylori SouthAfrica20
18 reactions and 31 genes.
The model file names no subsystems; reactions are grouped by the subsystem or pathway that their identifiers have in BiGG, VMH, KEGG or MetaCyc, so a group may be only a fragment of its pathway.
Gene identifiers with a prefix, such as hpys:HPSA20_0150, appear to be sequence matches in KEGG and can belong to other species.

1. L-Serine hydro-lyase (deaminating) (rxn00426_c), EC 4.3.1.17
   L-Serine <=> Dehydroalanine + H2O  (cytosol)
   Genes: hpys:HPSA20_0150

2. 5-Methylthio-5-deoxy-D-ribose-1-phosphate ketol-isomerase (rxn03057_c), EC 5.3.1.23
   methylthioribose-1-phosphate <=> methylthioribulose-1-phosphate  (cytosol)
   Genes: aae:aq_2114

3. L-Cystine L-Cysteine-Lyase (Deaminating) (rxn01735_c), EC 4.4.1.1, 4.4.1.8
   L-Cystine + H2O <=> Thiocysteine + NH3 + Pyruvate  (cytosol)
   Genes: hpys:HPSA20_0124

4. Beta-cystathionase (rxn30634_c), EC 4.4.1.8
   (2R)-2-azaniumyl-4-{[(2R)-2-azaniumyl-2-carboxylatoethyl]sulfanyl}butanoate + H2O => Homocysteine + NH3 + Pyruvate  (cytosol)
   Genes: hpys:HPSA20_0124

5. 5-Methyltetrahydrofolate:L-homocysteine S-methyltransferase (rxn35345_c), EC 2.1.1.13
   5-Methyltetrahydrofolate + Homocysteine <=> L-Methionine + Tetrahydrofolate  (cytosol)
   Genes: daa:AKL17_2636

6. Methionine Adenosyltransferase (rxn28979_c), EC 2.5.1.6
   ATP + L-Methionine + H2O => Phosphate + S-Adenosyl-L-methionine + PPi + H+  (cytosol)
   Genes: hpys:HPSA20_0217

7. DNA (cytosine-5-)-methyltransferase (rxn35283_c), EC 2.1.1.37
   DNA cytosine + S-Adenosyl-L-methionine <=> DNA 5-methylcytosine + S-Adenosyl-homocysteine + H+  (cytosol)
   Genes: hpys:HPSA20_1680 or hcn:HPB14_00245 or hpys:HPSA20_0057 or hpys:HPSA20_0058 or hpys:HPSA20_1683 or hpys:HPSA20_0513 or hes:HPSA_02320 or mbh:MMB_0688 or sgq:SGLAD_v1c04160 or gle:CJD39_08640 or hpys:HPSA20_1199 or leq:BCB68_09495 or hey:MWE_0082 or aarg:Aargi30884_20100 or hpy:HP0054 or ank:AnaeK_3948 or cis:CINS_0044 or hpys:HPSA20_0063 or hpys:HPSA20_1682

8. S-Adenosyl-L-homocysteine homocysteinylribohydrolase (rxn00143_c), EC 3.2.2.9
   H2O + S-Adenosyl-homocysteine <=> S-Ribosylhomocysteine + Adenine  (cytosol)
   Genes: hes:HPSA_00460

9. 5'-methylthioadenosine nucleosidase (rxn30734_c), EC 3.2.2.16, 3.2.2.9
   H2O + 5-Methylthioadenosine <=> 5-Methylthio-D-ribose + Adenine  (cytosol)
   Genes: hes:HPSA_00460

10. S-(5-deoxy-D-ribos-5-yl)-L-homocysteine homocysteine-lyase[(4S)-4,5-dihydroxypentan-2,3-dione-forming] (rxn14169_c), EC 4.4.1.21
   S-Ribosylhomocysteine => N-(3-Oxododecanoyl)homoserine lactone + Homocysteine  (cytosol)
   Genes: hpys:HPSA20_0123

11. Serine Acetyltransferase (rxn27109_c), EC 2.3.1.30
   Acetyl-CoA + L-Serine <=> CoA + O-Acetyl-L-serine  (cytosol)
   Genes: hes:HPSA_06615

12. Cysteine Synthase (rxn32343_c), EC 2.5.1.47, 2.5.1.65
   H2S + O-Acetyl-L-serine => Acetate + L-Cysteine  (cytosol)
   Genes: hpys:HPSA20_0125

13. CGT (rxn34671_c), EC 2.6.1.1, 2.6.1.3
   Mercaptopyruvate + L-Glutamate <=> 2-Oxoglutarate + L-Cysteine  (cytosol)
   Genes: hes:HPSA_03195 or hpys:HPSA20_0701

14. L-Cysteate:2-oxoglutarate aminotransferase (rxn33740_c), EC 2.6.1.1
   L-Cysteate + 2-Oxoglutarate <=> 3-Sulfopyruvate + L-Glutamate  (cytosol)
   Genes: hes:HPSA_03195 or hpys:HPSA20_0701

15. 3-Sulfino-L-Alanine:2-Oxoglutarate Aminotransferase (rxn33295_c), EC 2.6.1.1
   3-Sulfinoalanine + 2-Oxoglutarate <=> 3-Sulfinopyruvate + L-Glutamate  (cytosol)
   Genes: hes:HPSA_03195 or hpys:HPSA20_0701

16. L-Cysteine Hydrogen-Sulfide-Lyase (Deaminating; Pyruvate-Forming) (rxn33352_c), EC 4.1.99.1, 4.4.1.1, 4.4.1.28
   H2O + L-Cysteine => NH3 + Pyruvate + H+ + H2S  (cytosol)
   Genes: hpys:HPSA20_0124

17. Putrescine Aminopropyltransferase (rxn28988_c), EC 2.5.1.16
   S-Adenosylmethioninamine + Putrescine <=> Spermidine + H+ + 5-Methylthioadenosine  (cytosol)
   Genes: hpys:HPSA20_0884

18. S-Adenosylmethioninamine:Spermidine 3-Aminopropyltransferase (rxn34576_c), EC 2.5.1.16, 2.5.1.22
   Spermine + H+ + 5-Methylthioadenosine <=> Spermidine + S-Adenosylmethioninamine  (cytosol)
   Genes: hpys:HPSA20_0884

Genes: hpys:HPSA20_0217, hpys:HPSA20_1680, hcn:HPB14_00245, hpys:HPSA20_0057, hpys:HPSA20_0058, hpys:HPSA20_1683, hpys:HPSA20_0513, hes:HPSA_02320, mbh:MMB_0688, sgq:SGLAD_v1c04160, gle:CJD39_08640, hpys:HPSA20_1199, leq:BCB68_09495, hey:MWE_0082, aarg:Aargi30884_20100, hpy:HP0054, ank:AnaeK_3948, cis:CINS_0044, hpys:HPSA20_0063, hpys:HPSA20_1682, hpys:HPSA20_0150, hes:HPSA_03195, hpys:HPSA20_0701, hpys:HPSA20_0125, aae:aq_2114, hpys:HPSA20_0124, hpys:HPSA20_0123, hpys:HPSA20_0884, daa:AKL17_2636, hes:HPSA_06615, hes:HPSA_00460